Pathway: O-Antigen nucleotide sugar biosynthesis - Idiomarina loihiensis L2TR
KEGG pathway ilo00541
Organism: Idiomarina loihiensis L2TR (Prokaryotes > Bacteria > other Gammaproteobacteria > Idiomarina)
Genes are placed on KEGG's reference pathway by orthology. The organism may not use every step.
Class: Metabolism > Glycan biosynthesis and metabolism

## dTDP-D-Fuc4NAc biosynthesis, Glc-1P => dTDP-D-Fuc4NAc (module M01025, partly present)
(1) D-Glucose 1-phosphate => dTDP-glucose. dTTP + D-Glucose 1-phosphate <=> Diphosphate + dTDP-glucose (R02328, EC 2.7.7.24). Catalysed by glucose-1-phosphate thymidylyltransferase: rffH (IL0542).
(2) dTDP-glucose => dTDP-4-oxo-6-deoxy-D-glucose. dTDP-glucose <=> dTDP-4-oxo-6-deoxy-D-glucose + H2O (R06513, EC 4.2.1.46). Catalysed by dTDP-glucose 4,6-dehydratase: rffG (IL0541).
(3) dTDP-4-oxo-6-deoxy-D-glucose => dTDP-4-amino-4,6-dideoxy-D-galactose. dTDP-4-amino-4,6-dideoxy-D-galactose + 2-Oxoglutarate <=> dTDP-4-oxo-6-deoxy-D-glucose + L-Glutamate (R04438, EC 2.6.1.59). Catalysed by dTDP-4-amino-4,6-dideoxygalactose transaminase: wecE (IL0545).
(4) dTDP-4-amino-4,6-dideoxy-D-galactose => dTDP-4-acetamido-4,6-dideoxy-alpha-D-galactose. Reaction R10142. No gene is listed for this step.

## CMP-Neu5Ac biosynthesis, bacteria, UDP-GlcNAc => CMP-Neu5Ac (module M00922, partly present)
(1) UDP-N-acetyl-alpha-D-glucosamine => N-Acetyl-D-mannosamine. UDP-N-acetyl-alpha-D-glucosamine + H2O <=> N-Acetyl-D-mannosamine + UDP (R00414, EC 3.2.1.183). Catalysed by UDP-N-acetylglucosamine 2-epimerase (hydrolysing): siaA (IL0520).
(2) N-Acetyl-D-mannosamine => N-Acetylneuraminate. N-Acetylneuraminate + Orthophosphate <=> N-Acetyl-D-mannosamine + Phosphoenolpyruvate + H2O (R01804, EC 2.5.1.56). Catalysed by N-acetylneuraminate synthase: siaC (IL0519).
(3) N-Acetylneuraminate <=> CMP-N-acetylneuraminate. Reaction R01117. No gene is listed for this step.

## UDP-GalNAcA biosynthesis, UDP-GlcNAc => UDP-GalNAcA (module M01036, partly present)
(1) UDP-N-acetyl-alpha-D-glucosamine => UDP-N-acetyl-2-amino-2-deoxy-D-glucuronate. UDP-N-acetyl-alpha-D-glucosamine + 2 NAD+ + H2O <=> UDP-N-acetyl-2-amino-2-deoxy-D-glucuronate + 2 NADH + 2 H+ (R00421, EC 1.1.1.136). Catalysed by UDP-N-acetyl-D-glucosamine/UDP-N-acetyl-D-galactosamine dehydrogenase: wecC (IL0556).
(2) UDP-N-acetyl-2-amino-2-deoxy-D-glucuronate <=> UDP-N-acetyl-D-galactosaminuronic acid. Reaction R08706. No gene is listed for this step.
(3) From the substrate of step 1: UDP-N-acetyl-alpha-D-glucosamine => UDP-N-acetyl-D-galactosamine. Reaction R00418. No gene is listed for this step.
(4) UDP-N-acetyl-D-galactosamine => UDP-N-acetyl-D-galactosaminuronic acid. UDP-N-acetyl-D-galactosamine + 2 NAD+ + H2O <=> UDP-N-acetyl-D-galactosaminuronic acid + 2 NADH + 2 H+ (R06894, EC 1.1.1.-). Catalysed by UDP-N-acetyl-D-glucosamine/UDP-N-acetyl-D-galactosamine dehydrogenase: wecC.

## Further reactions
  UDP-N-acetyl-alpha-D-glucosamine => UDP-2-acetamido-4-dehydro-2,6-dideoxyglucose. UDP-N-acetyl-alpha-D-glucosamine <=> UDP-2-acetamido-4-dehydro-2,6-dideoxyglucose + H2O (R10266, EC 4.2.1.135). Catalysed by UDP-N-acetylglucosamine 4,6-dehydratase: IL0569.
  UDP-glucose => UDP-glucuronate. UDP-glucose + H2O + 2 NAD+ <=> UDP-glucuronate + 2 NADH + 2 H+ (R00286, EC 1.1.1.22). Catalysed by UDPglucose 6-dehydrogenase: ugd (IL0538).
  N-Acetyl-D-mannosamine 6-phosphate <=> N-Acetylneuraminate 9-phosphate. N-Acetylneuraminate 9-phosphate + Orthophosphate <=> N-Acetyl-D-mannosamine 6-phosphate + Phosphoenolpyruvate + H2O (R04435, EC 2.5.1.56). Catalysed by N-acetylneuraminate synthase: siaC.
  D-Glucose 1-phosphate <=> UDP-glucose. UTP + D-Glucose 1-phosphate <=> Diphosphate + UDP-glucose (R00289, EC 2.7.7.9). Catalysed by UTP--glucose-1-phosphate uridylyltransferase: galU (IL1094).
  N-Acetyl-alpha-D-glucosamine 1-phosphate => UDP-N-acetyl-alpha-D-glucosamine. UTP + N-Acetyl-alpha-D-glucosamine 1-phosphate <=> Diphosphate + UDP-N-acetyl-alpha-D-glucosamine (R00416, EC 2.7.7.23). Catalysed by bifunctional UDP-N-acetylglucosamine pyrophosphorylase / glucosamine-1-phosphate N-acetyltransferase: glmU (IL2617).

## Other genes on the map
  galE (IL0559): UDP-glucose 4-epimerase [K01784; EC 5.1.3.2]
  IL0123: UDP-glucose 4-epimerase [K01784; EC 5.1.3.2]
  IL0564: Nucleoside-diphosphate-sugar epimerase [K08679; EC 5.1.3.6]

## Modules complete in this genome
  CMP-KDO biosynthesis, ribulose-5P => CMP-KDO (M00063)
